One subsystem of Lactobacillus jensenii 27-2-CHN (Tjmoutinho/Lactobacillus), a genome-scale metabolic model of Lactobacillus jensenii: 36 reactions and 25 genes.
The model file names no subsystems; reactions are grouped by the subsystem or pathway that their identifiers have in BiGG, VMH, KEGG or MetaCyc, so a group may be only a fragment of its pathway.

1. ATP:CMP phosphotransferase, EC 2.7.4.14, 2.7.4.25
   ATP + CMP + H+ <-> ADP + CDP  (cytosol)
   Genes: 575606_._3_._peg_._741

2. ATP:CDP phosphotransferase, EC 2.7.4.6
   ATP + CDP <-> ADP + CTP  (cytosol)
   Genes: 575606_._3_._peg_._845

3. 2'-Deoxyuridine 5'-triphosphate:oxydized-thioredoxin 2'-oxidoreductase, EC 1.17.4.2
   CTP + trdrd -> H2O + dCTP + trdox  (cytosol)
   Genes: 575606_._3_._peg_._1138

4. ATP:dCDP phosphotransferase, EC 2.7.4.6
   ATP + dCDP <-> ADP + dCTP  (cytosol)
   Genes: 575606_._3_._peg_._845

5. dCTP aminohydrolase (dUMP-forming), EC 3.5.4.30
   2 H2O + dCTP <-> PPi + NH3 + H+ + dUMP  (cytosol)
   Genes: 575606_._3_._peg_._185

6. ATP:deoxyuridine 5'-phosphotransferase, EC 2.7.1.21
   ATP + Deoxyuridine <-> ADP + H+ + dUMP  (cytosol)
   Genes: 575606_._3_._peg_._618

7. ATP:dUMP phosphotransferase, EC 2.7.4.4, 2.7.4.9
   ATP + H+ + dUMP <-> ADP + dUDP  (cytosol)
   Genes: 575606_._3_._peg_._322

8. ATP:dUDP phosphotransferase, EC 2.7.4.6
   ATP + dUDP <-> ADP + dUTP  (cytosol)
   Genes: 575606_._3_._peg_._845

9. dUTP nucleotidohydrolase, EC 3.6.1.19, 3.6.1.23
   H2O + dUTP -> PPi + 2 H+ + dUMP  (cytosol)
   Genes: 575606_._3_._peg_._1294 or 575606_._3_._peg_._490

10. 5,10-Methylenetetrahydrofolate:dUMP C-methyltransferase, EC 2.1.1.45
   5-10-Methylenetetrahydrofolate + dUMP -> dTMP + Dihydrofolate  (cytosol)
   Genes: 575606_._3_._peg_._234

11. ATP:thymidine 5'-phosphotransferase, EC 2.7.1.21
   ATP + Thymidine <-> ADP + H+ + dTMP  (cytosol)
   Genes: 575606_._3_._peg_._618

12. ATP:dTMP phosphotransferase, EC 2.7.4.12, 2.7.4.13, 2.7.4.9
   ATP + H+ + dTMP <-> ADP + dTDP  (cytosol)
   Genes: 575606_._3_._peg_._1319

13. ATP:dTDP phosphotransferase, EC 2.7.4.6
   ATP + dTDP <-> ADP + TTP  (cytosol)
   Genes: 575606_._3_._peg_._845

14. NADPH:oxidized-thioredoxin oxidoreductase, EC 1.6.4.5, 1.8.1.9
   NADPH + H+ + trdox <-> NADP + trdrd  (cytosol)
   Genes: 575606_._3_._peg_._1354 or 575606_._3_._peg_._465

15. 2'-Deoxyuridine 5'-triphosphate:oxydized-thioredoxin 2'-oxidoreductase, EC 1.17.4.2
   UTP + trdrd -> H2O + dUTP + trdox  (cytosol)
   Genes: 575606_._3_._peg_._1138

16. UTP:ammonia ligase(ADP-forming), EC 6.3.4.2
   ATP + NH3 + UTP <-> ADP + Phosphate + CTP + 2 H+  (cytosol)
   Genes: 575606_._3_._peg_._1188

17. ATP:dCMP phosphotransferase, EC 2.7.4.14, 2.7.4.25
   ATP + H+ + dCMP <-> ADP + dCDP  (cytosol)
   Genes: 575606_._3_._peg_._741

18. dCMP aminohydrolase, EC 3.5.4.12
   H2O + H+ + dCMP -> NH3 + dUMP  (cytosol)
   Genes: 575606_._3_._peg_._1173

19. ITP:cytidine 5'-phosphotransferase, EC 2.7.1.48
   ITP + Cytidine <-> CMP + H+ + IDP  (cytosol)
   Genes: 575606_._3_._peg_._741

20. ITP:uridine 5'-phosphotransferase, EC 2.7.1.48
   ITP + Uridine <-> H+ + IDP + UMP  (cytosol)
   Genes: 575606_._3_._peg_._559

21. GTP:uridine 5'-phosphotransferase, EC 2.7.1.48
   GTP + Uridine <-> GDP + H+ + UMP  (cytosol)
   Genes: 575606_._3_._peg_._559

22. ATP:UMP phosphotransferase, EC 2.7.4.14, 2.7.4.22, 2.7.4.4
   ATP + H+ + UMP <-> ADP + UDP  (cytosol)
   Genes: 575606_._3_._peg_._1267 or 575606_._3_._peg_._322

23. ATP:uridine 5'-phosphotransferase, EC 2.7.1.48
   ATP + Uridine <-> ADP + H+ + UMP  (cytosol)
   Genes: 575606_._3_._peg_._559

24. GTP:cytidine 5'-phosphotransferase, EC 2.7.1.-, 2.7.1.48
   GTP + Cytidine <-> GDP + CMP + H+  (cytosol)
   Genes: 575606_._3_._peg_._559

25. 2',3'-Cyclic CMP 3'-nucleotidohydrolase, EC 3.1.4.16
   H2O + 2',3'-Cyclic CMP -> H+ + 3'-CMP  (cytosol)
   Genes: 575606_._3_._peg_._726

26. 2',3'-Cyclic UMP 3'-nucleotidohydrolase, EC 3.1.4.16
   H2O + 2',3'-Cyclic UMP -> H+ + 3'-UMP  (cytosol)
   Genes: 575606_._3_._peg_._726

27. hydrogen-carbonate:L-glutamine amido-ligase (ADP-forming, carbamate-phosphorylating), EC 6.3.5.5
   H2O + 2 ATP + L-Glutamine + H2CO3 -> 2 ADP + Phosphate + L-Glutamate + 2 H+ + Carbamoylphosphate  (cytosol)
   Genes: 575606_._3_._peg_._96 and 575606_._3_._peg_._97

28. ATP:cytidine 5'-phosphotransferase, EC 2.7.1.-, 2.7.1.213, 2.7.1.48
   ATP + Cytidine <-> ADP + CMP + H+  (cytosol)
   Genes: 575606_._3_._peg_._559

29. Deoxycytidine aminohydrolase, EC 3.5.4.14, 3.5.4.5
   H2O + H+ + Deoxycytidine -> NH3 + Deoxyuridine  (cytosol)
   Genes: 575606_._3_._peg_._185 or 575606_._3_._peg_._329

30. Cytidine aminohydrolase, EC 3.5.4.5
   H2O + H+ + Cytidine -> NH3 + Uridine  (cytosol)
   Genes: 575606_._3_._peg_._185 or 575606_._3_._peg_._329

31. Uridine:phosphate alpha-D-ribosyltransferase, EC 2.4.2.2, 2.4.2.3
   Phosphate + Uridine <-> Uracil + Ribose 1-phosphate  (cytosol)
   Genes: 575606_._3_._peg_._53

32. uracil hydro-lyase (adding D-ribose 5-phosphate;pseudouridine-5'-phosphate-forming), EC 3.2.-.-, 4.2.1.70
   Uracil + ribose-5-phosphate -> H2O + Pseudouridine 5'-phosphate  (cytosol)
   Genes: 575606_._3_._peg_._643 and 575606_._3_._peg_._738 and 575606_._3_._peg_._95

33. UMP:diphosphate phospho-alpha-D-ribosyltransferase, EC 2.4.2.9
   Uracil + PRPP -> PPi + H+ + UMP  (cytosol)
   Genes: 575606_._3_._peg_._622

34. ATP:UDP phosphotransferase, EC 2.7.4.6
   ATP + UDP <-> ADP + UTP  (cytosol)
   Genes: 575606_._3_._peg_._845

35. UTP:L-glutamine amido-ligase (ADP-forming), EC 6.3.4.2
   H2O + ATP + L-Glutamine + UTP -> ADP + Phosphate + L-Glutamate + CTP + 2 H+  (cytosol)
   Genes: 575606_._3_._peg_._1188

36. UTP:cytidine 5'-phosphotransferase, EC 2.7.1.48
   UTP + Cytidine <-> UDP + CMP + H+  (cytosol)
   Genes: 575606_._3_._peg_._559

Subsystem: Pyrimidine metabolism